BPE_RA9 (Devlin-Moyer/macaw): glycolysis I (from glucose 6-phosphate)
Organism: an organism or community that the file does not name
9 reactions and 9 genes.

1. triosephosphate isomerase;triose-phosphate isomerase;D-glyceraldehyde-3-phosphate aldose-ketose-isomerase;triose phosphate isomerase (TRIOSEPISOMERIZATION-RXN), EC 5.3.1.1
   D-glyceraldehyde 3-phosphate ⇌ glycerone phosphate  (system)
   Genes: BP0801

2. phosphoglucose isomerase;glucose-6-phosphate isomerase;Glucose-6-phosphate isomerase;glucose 6-phosphate isomerase;phosphohexose isomerase (PGLUCISOM-RXN), EC 5.3.1.9
   D-glucose-6-phosphate ⇌ beta-D-fructofuranose 6-phosphate  (system)
   Genes: BP3142

3. enolase;phosphoglycerate enolase;phosphopyruvate hydratase (2PGADEHYDRAT-RXN), EC 4.2.1.11
   2-phospho-D-glycerate ⇌ phosphoenolpyruvate + H2O  (system)
   Genes: BP2386

4. pyruvate kinase (PEPDEPHOS-RXN), EC 2.7.1.40
   ADP + phosphoenolpyruvate + H+ → ATP + pyruvate  (system)
   Genes: BP3333

5. pyruvate, water dikinase;phosphoenolpyruvate synthetase (PEPSYNTH-RXN), EC 2.7.9.2
   ATP + pyruvate + H2O → AMP + phosphoenolpyruvate + 2 H+ + phosphate  (system)
   Genes: BP1436

6. fructose 1,6-bisphosphatase;fructose-1,6-bisphosphatase;fructose-1,6-biphosphate phosphatase (F16BDEPHOS-RXN), EC 3.1.3.11
   fructose 1,6-bisphosphate + H2O → beta-D-fructofuranose 6-phosphate + phosphate  (system)
   Genes: BP0868

7. glyceraldehyde-3-phosphate dehydrogenase;glyceraldehyde 3-phosphate dehydrogenase;NAD+-dependent glyceraldehyde-3-phosphate dehydrogenase;NAD-dependent glyceraldehyde-3-phosphate dehydrogenase (GAPOXNPHOSPHN-RXN), EC 1.2.1.12
   D-glyceraldehyde 3-phosphate + NAD+ + phosphate ⇌ 3-phospho-D-glyceroyl-phosphate + NADH + H+  (system)
   Genes: BP1000

8. phosphoglycerate kinase;3-phosphoglycerate kinase (PHOSGLYPHOS-RXN), EC 2.7.2.3
   ATP + 3-phospho-D-glycerate ⇌ ADP + 3-phospho-D-glyceroyl-phosphate  (system)
   Genes: BP0801 or BP1001

9. 2,3-bisphosphoglycerate-dependent phosphoglycerate mutase (RXN-15513), EC 5.4.2.11
   2-phospho-D-glycerate ⇌ 3-phospho-D-glycerate  (system)
   Genes: BP0607